Fatty Acid Biosynthesis (SMP0435467)

Organism: Porphyromonas gingivalis ATCC 33277
Category: Metabolite Pathway / Metabolic
Propagated by homology from SMP0000919

Summary
The fatty acid biosynthesis starts from acetyl-CoA reacting either with a holo-[acp] through a 3-oxoacyl-[acp] synthase 3 resulting in an acetyl-[acp] or react with hydrogen carbonate through an ATP driven acetyl-CoA carboxylase resulting in a malonyl-CoA. Malonyl-CoA reacts with a holo-acp] through a malonyl-CoA-ACP transacylase resulting in a malonyl-[acp]. This compound can react with a KASI protein resulting in an acetyl-[acp]. A malonyl-[acp] can also react with an acetyl-[acp] through KASI and KASII or with acetyl-CoA through a beta-ketoacyl-ACP synthase to produce an acetoacetyl-[acp]. An acetoacetyl-[acp] is also known as a 3-oxoacyl-[acp]. A 3-oxoacyl-[acp] is reduced through a NDPH mediated 3-oxoacyl-[acp] reductase resulting in a (3R)-3-hydroxyacyl-[acp] (R3 hydroxydecanoyl-[acp]) which can either join the fatty acid metabolism, be dehydrated by an 3R-hydroxymyristoyl-[acp] dehydratase to produce a trans-2-enoyl-[acp] or be dehydrated by a hydroxydecanoyl-[acp] to produce a trans-delta2 decenoyl-[acp]. Trans-2-enoyl-[acp] is reduced by a NADH driven enoyl-[acp] reductase resulting in a 2,3,4-saturated fatty acyl-[acp]. This product then reacts with malonyl-[acp] through KASI and KASII resulting in a holo-acyl carrier protein and a 3- oxoacyl-[acp]. Trans-delta2 decenoyl-[acp] reacts with a 3-hydroxydecanoyl-[acp] dehydrase producing a cis-delta 3-decenoyl-ACP. This product then reacts with KASI to produce a 3-oxo-cis-delta5-dodecenoyl-[acp], which in turn is reduced by a NADPH driven 3-oxoacyl-[acp] resulting in a 3R-hydroxy cis delta5-dodecenoyl-acp. This product is dehydrated by a (3R)-hydroxymyristoyl-[acp] dehydratase resulting in a trans-delta 3- cis-delta 5-dodecenoyl-[acp] which in turn is reduced by a NADH driven enoyl-[acp] reductase resulting in a cis-delta5-dodecenoyl-acp which becomes a metabolite of fatty acid metabolism